1232428.0 (lanl/friendlyNets): Propanoate metabolism
Organism: Megasphaera massiliensis
6 reactions and 11 genes.
The model file names no subsystems; reactions are grouped by the subsystem or pathway that their identifiers have in BiGG, VMH, KEGG or MetaCyc, so a group may be only a fragment of its pathway.

1. (S)-methylmalonyl-CoA carboxy-lyase (propanoyl-CoA-forming) (rxn00672_c0), EC 4.1.1.41, 4.1.1.94, 7.2.4.3
   H+ + D-methylmalonyl-CoA => CO2 + Propionyl-CoA  (cytosol)
   Genes: UBS54280.1

2. propanoyl-CoA:phosphate propanoyltransferase (rxn00670_c0), EC 2.3.1.-, 2.3.1.222, 2.3.1.8
   Phosphate + Propionyl-CoA <=> Propionyl phosphate + CoA  (cytosol)
   Genes: UBS54641.1 or UBS52640.1

3. Propane-1,2-diol:NAD+ oxidoreductase (rxn01615_c0), EC 1.1.1.77
   1,2-Propanediol + NAD <=> NADH + H+ + L-Lactaldehyde  (cytosol)
   Genes: UBS54035.1

4. aldose reductase (methylglyoxal) (rxn01832_c0), EC 1.1.1.-
   2-Oxopropanal + NADPH + H+ <=> Acetol + NADP  (cytosol)
   Genes: UBS53350.1 or UBS53781.1

5. Propane-1,3-diol:NAD+ 1-oxidoreductase (rxn01710_c0), EC 1.1.1.1, 1.1.1.202
   Propanal + NADH + H+ <=> Optal + NAD  (cytosol)
   Genes: UBS54318.1 or UBS53314.1 or UBS52964.1 or UBS53018.1

6. Acetoacetyl-CoA:acetate CoA-transferase (rxn00990_c0), EC 2.8.3.-, 2.8.3.8
   Acetate + Acetoacetyl-CoA <=> Acetyl-CoA + Acetoacetate  (cytosol)
   Genes: UBS54057.1

Genes: UBS54280.1, UBS54641.1, UBS52640.1, UBS54035.1, UBS53350.1, UBS53781.1, UBS54318.1, UBS53314.1, UBS52964.1, UBS53018.1, UBS54057.1